Tyrosine metabolism - Pseudomonas putida DLL-E4
KEGG pathway ppud00350
Organism: Pseudomonas putida DLL-E4 (Prokaryotes > Bacteria > other Gammaproteobacteria > Pseudomonas)
The steps and any description are KEGG's general ones. This genome's genes are matched to them by orthology.
Class: Metabolism > Amino acid metabolism

[Tyrosine degradation, tyrosine => homogentisate (module M00044, complete in this genome)]
1. L-Tyrosine <=> 3-(4-Hydroxyphenyl)pyruvate. L-Tyrosine + 2-Oxoglutarate <=> 3-(4-Hydroxyphenyl)pyruvate + L-Glutamate (R00734, EC 2.6.1.57, 2.6.1.9). Catalysed by histidinol-phosphate aminotransferase: DW66_0959; aromatic-amino-acid transaminase: DW66_1848, DW66_3354.
2. 3-(4-Hydroxyphenyl)pyruvate => Homogentisate. 3-(4-Hydroxyphenyl)pyruvate + Oxygen <=> Homogentisate + CO2 (R02521, EC 1.13.11.27). Catalysed by 4-hydroxyphenylpyruvate dioxygenase: DW66_3169.
3. Homogentisate => 4-Maleylacetoacetate. Homogentisate + Oxygen <=> 4-Maleylacetoacetate (R02519, EC 1.13.11.5). Catalysed by homogentisate 1,2-dioxygenase: DW66_4837.
4. 4-Maleylacetoacetate <=> 4-Fumarylacetoacetate (R03181, EC 5.2.1.2). Catalysed by maleylacetoacetate isomerase: DW66_4835.
5. 4-Fumarylacetoacetate => Acetoacetate + Fumarate. Acetoacetate + Fumarate <=> 4-Fumarylacetoacetate + H2O (R01364, EC 3.7.1.2). Catalysed by fumarylacetoacetase: DW66_4836.

[Further reactions]
5-Carboxymethyl-2-hydroxymuconate <=> 5-Carboxy-2-oxohept-3-enedioate (R04379, EC 5.3.3.10). Catalysed by 5-carboxymethyl-2-hydroxymuconate isomerase: DW66_4391.
3,4-Dihydroxy-L-phenylalanine => Dopamine. 3,4-Dihydroxy-L-phenylalanine <=> Dopamine + CO2 (R02080, EC 4.1.1.28). Catalysed by aromatic-L-amino-acid/L-tryptophan decarboxylase: DW66_2355.
3,4-Dihydroxyphenylacetaldehyde => 3,4-Dihydroxyphenylacetate. 3,4-Dihydroxyphenylacetaldehyde + NAD+ + H2O <=> 3,4-Dihydroxyphenylacetate + NADH + H+ (R03300, EC 1.2.1.39). Catalysed by phenylacetaldehyde dehydrogenase: DW66_2643, DW66_3203.
L-Tyrosine => Tyramine. L-Tyrosine <=> Tyramine + CO2 (R00736, EC 4.1.1.28). Catalysed by aromatic-L-amino-acid/L-tryptophan decarboxylase: DW66_2355.
Tyramine => 4-Hydroxyphenylacetaldehyde. Tyramine + H2O + Oxygen <=> 4-Hydroxyphenylacetaldehyde + Ammonia + Hydrogen peroxide (R02382, EC 1.4.3.4). Catalysed by monoamine oxidase: DW66_5217.
4-Hydroxyphenylacetaldehyde <=> 4-Hydroxyphenylacetate. 4-Hydroxyphenylacetaldehyde + NAD+ + H2O <=> 4-Hydroxyphenylacetate + NADH + H+ (R02695, EC 1.2.1.39). Catalysed by phenylacetaldehyde dehydrogenase: DW66_2643, DW66_3203.
Succinate semialdehyde => Succinate. Succinate semialdehyde + NAD+ + H2O <=> Succinate + NADH + H+ (R00713, EC 1.2.1.16). Catalysed by succinate-semialdehyde dehydrogenase / glutarate-semialdehyde dehydrogenase: DW66_0214.
Succinate semialdehyde => Succinate. Succinate semialdehyde + NADP+ + H2O <=> Succinate + NADPH + H+ (R00714, EC 1.2.1.16, 1.2.1.79). Catalysed by succinate-semialdehyde dehydrogenase / glutarate-semialdehyde dehydrogenase: DW66_0214.
Dopamine => 3,4-Dihydroxyphenylacetaldehyde. Dopamine + H2O + Oxygen <=> 3,4-Dihydroxyphenylacetaldehyde + Ammonia + Hydrogen peroxide (R04300, EC 1.4.3.4). Catalysed by monoamine oxidase: DW66_5217.
3-Methoxytyramine => 3-Methoxy-4-hydroxyphenylacetaldehyde. 3-Methoxytyramine + H2O + Oxygen <=> 3-Methoxy-4-hydroxyphenylacetaldehyde + Hydrogen peroxide + Ammonia (R04890, EC 1.4.3.4). Catalysed by monoamine oxidase: DW66_5217.
L-Noradrenaline => 3,4-Dihydroxymandelaldehyde. L-Noradrenaline + H2O + Oxygen <=> 3,4-Dihydroxymandelaldehyde + Ammonia + Hydrogen peroxide (R02532, EC 1.4.3.4). Catalysed by monoamine oxidase: DW66_5217.
L-Normetanephrine => 3-Methoxy-4-hydroxyphenylglycolaldehyde. L-Normetanephrine + H2O + Oxygen <=> 3-Methoxy-4-hydroxyphenylglycolaldehyde + Ammonia + Hydrogen peroxide (R04893, EC 1.4.3.4). Catalysed by monoamine oxidase: DW66_5217.
L-Adrenaline => 3,4-Dihydroxymandelaldehyde. L-Adrenaline + H2O + Oxygen <=> 3,4-Dihydroxymandelaldehyde + Methylamine + Hydrogen peroxide (R02919, EC 1.4.3.4). Catalysed by monoamine oxidase: DW66_5217.
L-Metanephrine => 3-Methoxy-4-hydroxyphenylglycolaldehyde. L-Metanephrine + H2O + Oxygen <=> 3-Methoxy-4-hydroxyphenylglycolaldehyde + Hydrogen peroxide + Methylamine (R04894, EC 1.4.3.4). Catalysed by monoamine oxidase: DW66_5217.
3,4-Dihydroxyphenylethyleneglycol <=> 3,4-Dihydroxymandelaldehyde. 3,4-Dihydroxyphenylethyleneglycol + NAD+ <=> 3,4-Dihydroxymandelaldehyde + NADH + H+ (R04880, EC 1.1.1.1). Catalysed by S-(hydroxymethyl)glutathione dehydrogenase / alcohol dehydrogenase: DW66_1161, DW66_1495; alcohol dehydrogenase, propanol-preferring: DW66_3750.

[Modules complete in this genome]
Tyrosine degradation, tyrosine => homogentisate (M00044)
